Cardiolipin Biosynthesis CL(a-15:0/i-16:0/18:0/i-22:0) (SMP0441019)

Organism: Homo sapiens
Category: Metabolite Pathway / Metabolic

Description
Cardiolipin (CL) is an important component of the inner mitochondrial membrane where it constitutes about 20% of the total lipid composition. It is essential for the optimal function of numerous enzymes that are involved in mitochondrial energy metabolism (Wikipedia). Cardiolipin biosynthesis occurs mainly in the mitochondria, but there also exists an alternative synthesis route for CDP-diacylglycerol that takes place in the endoplasmic reticulum. This second route may supplement this pathway. All membrane-localized enzymes are coloured dark green in the image. First, dihydroxyacetone phosphate (or glycerone phosphate) from glycolysis is used by the cytosolic enzyme glycerol-3-phosphate dehydrogenase [NAD(+)] to synthesize sn-glycerol 3-phosphate. Second, the mitochondrial outer membrane enzyme glycerol-3-phosphate acyltransferase esterifies an acyl-group to the sn-1 position of sn-glycerol 3-phosphate to form 1-acyl-sn-glycerol 3-phosphate (lysophosphatidic acid or LPA). Third, the enzyme 1-acyl-sn-glycerol-3-phosphate acyltransferase converts LPA into phosphatidic acid (PA or 1,2-diacyl-sn-glycerol 3-phosphate) by esterifying an acyl-group to the sn-2 position of the glycerol backbone. PA is then transferred to the inner mitochondrial membrane to continue cardiolipin synthesis. Fourth, magnesium-dependent phosphatidate cytidylyltransferase catalyzes the conversion of PA into CDP-diacylglycerol. Fifth, CDP-diacylglycerol--glycerol-3-phosphate 3-phosphatidyltransferase synthesizes phosphatidylglycerophosphate (PGP). Sixth, phosphatidylglycerophosphatase and protein-tyrosine phosphatase dephosphorylates PGP to form phosphatidylglycerol (PG). Last, cardiolipin synthase catalyzes the synthesis of cardiolipin by transferring a phosphatidyl group from a second CDP-diacylglycerol to PG. It requires a divalent metal cation cofactor.

References
PMID 16678169, PMID 21173190, PMID 22409430, PMID 18238778, PMID 16460752, PMID 24549054, PMID 7772607, PMID 14702039, PMID 17974005